One subsystem of SRR9220487.asm1 (Gibbons-Lab/2021_microbiome_course_data), a genome-scale metabolic model of an organism or community that the file does not name: 7 reactions and 6 genes.
The model file names no subsystems; reactions are grouped by the subsystem or pathway that their identifiers have in BiGG, VMH, KEGG or MetaCyc, so a group may be only a fragment of its pathway.

1. Fatty acid  CoA ligase  hexadecanoate, EC 6.2.1.3
   ATP + CoA + Hexadecanoate (n-C16:0) -> AMP + Palmitoyl-CoA (n-C16:0CoA) + Diphosphate  (cytosol)
   Genes: k141_137_50 or k141_149_96 or k141_33_10 or k141_45_25 or k141_91_14

2. Fatty acid  CoA ligase  hexadecenoate
   ATP + CoA + Hexadecenoate (n-C16:1) -> AMP + Hexadecenoyl-CoA (n-C16:1CoA) + Diphosphate  (cytosol)
   Genes: k141_137_50 or k141_149_96 or k141_45_25 or k141_91_14

3. Fatty acid  CoA ligase  octadecanoate, EC 6.2.1.3
   ATP + CoA + Octadecanoate (n-C18:0) -> AMP + Diphosphate + Stearoyl-CoA (n-C18:0CoA)  (cytosol)
   Genes: k141_137_50 or k141_149_96 or k141_45_25

4. Fatty acid  CoA ligase  octadecenoate
   ATP + CoA + Octadecenoate (n-C18:1) -> AMP + Octadecenoyl-CoA (n-C18:1CoA) + Diphosphate  (cytosol)
   Genes: k141_121_47 or k141_137_50 or k141_149_96 or k141_33_10 or k141_45_25 or k141_91_14

5. Fatty-acid--CoA ligase
   ATP + CoA + Vaccenic acid -> AMP + Diphosphate + Vaccenyl coenzyme A  (cytosol)
   Genes: k141_149_96

6. Linoleic acid:CoA ligase (AMP-forming), EC 6.2.1.3
   ATP + CoA + Linoleic acid (all cis C18:2) n-6 -> AMP + Linoleic coenzyme A + Diphosphate  (cytosol)
   Genes: k141_137_50 or k141_149_96 or k141_45_25

7. Fatty-acid--CoA ligase (octanoate), EC 6.2.1.3
   ATP + CoA + Octanoate (n-C8:0) -> AMP + Octanoyl-CoA (n-C8:0CoA) + Diphosphate  (cytosol)
   Genes: k141_137_50 or k141_149_96 or k141_33_10 or k141_45_25

Genes: k141_137_50, k141_149_96, k141_33_10, k141_45_25, k141_91_14, k141_121_47

Subsystem: Fatty acid activation